Estrogen metabolism in Homo sapiens (part 2 of 3)
Subsystem of ecModel_batch (SysBioChalmers/EnzymeConstrained_humanModels), a genome-scale metabolic model of Homo sapiens. It holds 665 reactions and 25 genes.

- 2.0276e-07 prot_P78417 [extracellular] + pmet_HMR_2072_REV [cytosol] -> 2-hydroxyestrone-4-S-glutathione [cytosol]. (reversible) (No7), encoded by GSTO1.
- 2.0276e-07 prot_Q03013 [extracellular] + pmet_HMR_2072_REV [cytosol] -> 2-hydroxyestrone-4-S-glutathione [cytosol]. (reversible) (No8), encoded by GSTM4.
- 2.0276e-07 prot_O15217 [extracellular] + pmet_HMR_2072_REV [cytosol] -> 2-hydroxyestrone-4-S-glutathione [cytosol]. (reversible) (No9), encoded by GSTA4.
- 2.0276e-07 prot_Q9Y2Q3 [extracellular] + pmet_HMR_2072_REV [cytosol] -> 2-hydroxyestrone-4-S-glutathione [cytosol]. (reversible) (No10), encoded by GSTK1.
- 2.8935e-08 prot_P09211 [extracellular] + pmet_HMR_2068 [cytosol] -> estrone-2,3-quinone [cytosol] + GSH [cytosol]. (No2), encoded by GSTP1.
- 2.8935e-08 prot_Q99735 [extracellular] + pmet_HMR_2068 [cytosol] -> estrone-2,3-quinone [cytosol] + GSH [cytosol]. (No3), encoded by MGST2.
- 2.8935e-08 prot_O43708 [extracellular] + pmet_HMR_2068 [cytosol] -> estrone-2,3-quinone [cytosol] + GSH [cytosol]. (No4), encoded by GSTZ1.
- 2.8935e-08 prot_P09488 [extracellular] + pmet_HMR_2068 [cytosol] -> estrone-2,3-quinone [cytosol] + GSH [cytosol]. (No5), encoded by GSTM1.
- 2.8935e-08 prot_O14880 [extracellular] + pmet_HMR_2068 [cytosol] -> estrone-2,3-quinone [cytosol] + GSH [cytosol]. (No6), encoded by MGST3.
- 2.8935e-08 prot_P78417 [extracellular] + pmet_HMR_2068 [cytosol] -> estrone-2,3-quinone [cytosol] + GSH [cytosol]. (No7), encoded by GSTO1.
- 2.8935e-08 prot_Q03013 [extracellular] + pmet_HMR_2068 [cytosol] -> estrone-2,3-quinone [cytosol] + GSH [cytosol]. (No8), encoded by GSTM4.
- 2.8935e-08 prot_O15217 [extracellular] + pmet_HMR_2068 [cytosol] -> estrone-2,3-quinone [cytosol] + GSH [cytosol]. (No9), encoded by GSTA4.
- 2.8935e-08 prot_Q9Y2Q3 [extracellular] + pmet_HMR_2068 [cytosol] -> estrone-2,3-quinone [cytosol] + GSH [cytosol]. (No10), encoded by GSTK1.
- 2-hydroxyestrone-1-S-glutathione -> pmet_HMR_2069 in the mitochondria. (arm), encoded by MGST1 or GSTP1 or MGST2 or GSTZ1 or GSTM1 or MGST3 or GSTO1 or GSTM4 or GSTA4 or GSTK1.
- 2.8935e-08 prot_P10620 [extracellular] + pmet_HMR_2069 [mitochondria] -> estrone-2,3-quinone [mitochondria] + GSH [mitochondria]. (No1), encoded by MGST1.
- estrone-2,3-quinone + GSH -> pmet_HMR_2069_REV in the mitochondria. (reversible) (arm), encoded by MGST1 or GSTP1 or MGST2 or GSTZ1 or GSTM1 or MGST3 or GSTO1 or GSTM4 or GSTA4 or GSTK1.
- 2.0276e-07 prot_P10620 [extracellular] + pmet_HMR_2069_REV [mitochondria] -> 2-hydroxyestrone-1-S-glutathione [mitochondria]. (reversible) (No1), encoded by MGST1.
- 2.0276e-07 prot_P09211 [extracellular] + pmet_HMR_2069_REV [mitochondria] -> 2-hydroxyestrone-1-S-glutathione [mitochondria]. (reversible) (No2), encoded by GSTP1.
- 2.0276e-07 prot_Q99735 [extracellular] + pmet_HMR_2069_REV [mitochondria] -> 2-hydroxyestrone-1-S-glutathione [mitochondria]. (reversible) (No3), encoded by MGST2.
- 2.0276e-07 prot_O43708 [extracellular] + pmet_HMR_2069_REV [mitochondria] -> 2-hydroxyestrone-1-S-glutathione [mitochondria]. (reversible) (No4), encoded by GSTZ1.
- 2.0276e-07 prot_P09488 [extracellular] + pmet_HMR_2069_REV [mitochondria] -> 2-hydroxyestrone-1-S-glutathione [mitochondria]. (reversible) (No5), encoded by GSTM1.
- 2.0276e-07 prot_O14880 [extracellular] + pmet_HMR_2069_REV [mitochondria] -> 2-hydroxyestrone-1-S-glutathione [mitochondria]. (reversible) (No6), encoded by MGST3.
- 2.0276e-07 prot_P78417 [extracellular] + pmet_HMR_2069_REV [mitochondria] -> 2-hydroxyestrone-1-S-glutathione [mitochondria]. (reversible) (No7), encoded by GSTO1.
- 2.0276e-07 prot_Q03013 [extracellular] + pmet_HMR_2069_REV [mitochondria] -> 2-hydroxyestrone-1-S-glutathione [mitochondria]. (reversible) (No8), encoded by GSTM4.
- 2.0276e-07 prot_O15217 [extracellular] + pmet_HMR_2069_REV [mitochondria] -> 2-hydroxyestrone-1-S-glutathione [mitochondria]. (reversible) (No9), encoded by GSTA4.
- 2.0276e-07 prot_Q9Y2Q3 [extracellular] + pmet_HMR_2069_REV [mitochondria] -> 2-hydroxyestrone-1-S-glutathione [mitochondria]. (reversible) (No10), encoded by GSTK1.
- estrone-2,3-quinone + GSH -> pmet_HMR_2073_REV in the mitochondria. (reversible) (arm), encoded by MGST1 or GSTP1 or MGST2 or GSTZ1 or GSTM1 or MGST3 or GSTO1 or GSTM4 or GSTA4 or GSTK1.
- 2.0276e-07 prot_P10620 [extracellular] + pmet_HMR_2073_REV [mitochondria] -> 2-hydroxyestrone-4-S-glutathione [mitochondria]. (reversible) (No1), encoded by MGST1.
- 2-hydroxyestrone-4-S-glutathione -> pmet_HMR_2073 in the mitochondria. (arm), encoded by MGST1 or GSTP1 or MGST2 or GSTZ1 or GSTM1 or MGST3 or GSTO1 or GSTM4 or GSTA4 or GSTK1.
- 2.8935e-08 prot_P10620 [extracellular] + pmet_HMR_2073 [mitochondria] -> estrone-2,3-quinone [mitochondria] + GSH [mitochondria]. (No1), encoded by MGST1.
- 17beta-estradiol-3,4-quinone + GSH -> pmet_HMR_2096 in the mitochondria. (arm), encoded by MGST1 or GSTP1 or MGST2 or GSTZ1 or GSTM1 or MGST3 or GSTO1 or GSTM4 or GSTA4 or GSTK1.
- 2.0276e-07 prot_P10620 [extracellular] + pmet_HMR_2096 [mitochondria] -> 4-hydroxy-17beta-estradiol-2-S-glutathione [mitochondria]. (No1), encoded by MGST1.
- 4-hydroxy-17beta-estradiol-2-S-glutathione -> pmet_HMR_2096_REV in the mitochondria. (reversible) (arm), encoded by MGST1 or GSTP1 or MGST2 or GSTZ1 or GSTM1 or MGST3 or GSTO1 or GSTM4 or GSTA4 or GSTK1.
- 2.8935e-08 prot_P10620 [extracellular] + pmet_HMR_2096_REV [mitochondria] -> 17beta-estradiol-3,4-quinone [mitochondria] + GSH [mitochondria]. (reversible) (No1), encoded by MGST1.
- 17beta-estradiol-2,3-quinone + GSH -> pmet_HMR_2107 in the mitochondria. (arm), encoded by MGST1 or GSTP1 or MGST2 or GSTZ1 or GSTM1 or MGST3 or GSTO1 or GSTM4 or GSTA4 or GSTK1.
- 2.0276e-07 prot_P10620 [extracellular] + pmet_HMR_2107 [mitochondria] -> 2-hydroxy-17beta-estradiol-4-S-glutathione [mitochondria]. (No1), encoded by MGST1.
- 2-hydroxy-17beta-estradiol-4-S-glutathione -> pmet_HMR_2107_REV in the mitochondria. (reversible) (arm), encoded by MGST1 or GSTP1 or MGST2 or GSTZ1 or GSTM1 or MGST3 or GSTO1 or GSTM4 or GSTA4 or GSTK1.
- 2.8935e-08 prot_P10620 [extracellular] + pmet_HMR_2107_REV [mitochondria] -> 17beta-estradiol-2,3-quinone [mitochondria] + GSH [mitochondria]. (reversible) (No1), encoded by MGST1.
- 17beta-estradiol-2,3-quinone + GSH -> pmet_HMR_2111 in the mitochondria. (arm), encoded by MGST1 or GSTP1 or MGST2 or GSTZ1 or GSTM1 or MGST3 or GSTO1 or GSTM4 or GSTA4 or GSTK1.
- 2.0276e-07 prot_P10620 [extracellular] + pmet_HMR_2111 [mitochondria] -> 2-hydroxy-17beta-estradiol-1-S-glutathione [mitochondria]. (No1), encoded by MGST1.
- 2-hydroxy-17beta-estradiol-1-S-glutathione -> pmet_HMR_2111_REV in the mitochondria. (reversible) (arm), encoded by MGST1 or GSTP1 or MGST2 or GSTZ1 or GSTM1 or MGST3 or GSTO1 or GSTM4 or GSTA4 or GSTK1.
- 2.8935e-08 prot_P10620 [extracellular] + pmet_HMR_2111_REV [mitochondria] -> 17beta-estradiol-2,3-quinone [mitochondria] + GSH [mitochondria]. (reversible) (No1), encoded by MGST1.
- estrone-3,4-quinone + GSH -> pmet_HMR_2084_REV in the mitochondria. (reversible) (arm), encoded by MGST1 or GSTP1 or MGST2 or GSTZ1 or GSTM1 or MGST3 or GSTO1 or GSTM4 or GSTA4 or GSTK1.
- 2.0276e-07 prot_P10620 [extracellular] + pmet_HMR_2084_REV [mitochondria] -> 4-hydroxyestrone-2-S-glutathione [mitochondria]. (reversible) (No1), encoded by MGST1.
- 4-hydroxyestrone-2-S-glutathione -> pmet_HMR_2084 in the mitochondria. (arm), encoded by MGST1 or GSTP1 or MGST2 or GSTZ1 or GSTM1 or MGST3 or GSTO1 or GSTM4 or GSTA4 or GSTK1.
- 2.8935e-08 prot_P10620 [extracellular] + pmet_HMR_2084 [mitochondria] -> estrone-3,4-quinone [mitochondria] + GSH [mitochondria]. (No1), encoded by MGST1.
- 2.8935e-08 prot_P09211 [extracellular] + pmet_HMR_2084 [mitochondria] -> estrone-3,4-quinone [mitochondria] + GSH [mitochondria]. (No2), encoded by GSTP1.
- 2.8935e-08 prot_Q99735 [extracellular] + pmet_HMR_2084 [mitochondria] -> estrone-3,4-quinone [mitochondria] + GSH [mitochondria]. (No3), encoded by MGST2.
- 2.8935e-08 prot_O43708 [extracellular] + pmet_HMR_2084 [mitochondria] -> estrone-3,4-quinone [mitochondria] + GSH [mitochondria]. (No4), encoded by GSTZ1.
- 2.8935e-08 prot_P09488 [extracellular] + pmet_HMR_2084 [mitochondria] -> estrone-3,4-quinone [mitochondria] + GSH [mitochondria]. (No5), encoded by GSTM1.
- 2.8935e-08 prot_O14880 [extracellular] + pmet_HMR_2084 [mitochondria] -> estrone-3,4-quinone [mitochondria] + GSH [mitochondria]. (No6), encoded by MGST3.
- 2.8935e-08 prot_P78417 [extracellular] + pmet_HMR_2084 [mitochondria] -> estrone-3,4-quinone [mitochondria] + GSH [mitochondria]. (No7), encoded by GSTO1.
- 2.8935e-08 prot_Q03013 [extracellular] + pmet_HMR_2084 [mitochondria] -> estrone-3,4-quinone [mitochondria] + GSH [mitochondria]. (No8), encoded by GSTM4.
- 2.8935e-08 prot_O15217 [extracellular] + pmet_HMR_2084 [mitochondria] -> estrone-3,4-quinone [mitochondria] + GSH [mitochondria]. (No9), encoded by GSTA4.
- 2.8935e-08 prot_Q9Y2Q3 [extracellular] + pmet_HMR_2084 [mitochondria] -> estrone-3,4-quinone [mitochondria] + GSH [mitochondria]. (No10), encoded by GSTK1.
- 2.0276e-07 prot_P09211 [extracellular] + pmet_HMR_2084_REV [mitochondria] -> 4-hydroxyestrone-2-S-glutathione [mitochondria]. (reversible) (No2), encoded by GSTP1.
- 2.0276e-07 prot_Q99735 [extracellular] + pmet_HMR_2084_REV [mitochondria] -> 4-hydroxyestrone-2-S-glutathione [mitochondria]. (reversible) (No3), encoded by MGST2.
- 2.0276e-07 prot_O43708 [extracellular] + pmet_HMR_2084_REV [mitochondria] -> 4-hydroxyestrone-2-S-glutathione [mitochondria]. (reversible) (No4), encoded by GSTZ1.
- 2.0276e-07 prot_P09488 [extracellular] + pmet_HMR_2084_REV [mitochondria] -> 4-hydroxyestrone-2-S-glutathione [mitochondria]. (reversible) (No5), encoded by GSTM1.
- 2.0276e-07 prot_O14880 [extracellular] + pmet_HMR_2084_REV [mitochondria] -> 4-hydroxyestrone-2-S-glutathione [mitochondria]. (reversible) (No6), encoded by MGST3.
- 2.0276e-07 prot_P78417 [extracellular] + pmet_HMR_2084_REV [mitochondria] -> 4-hydroxyestrone-2-S-glutathione [mitochondria]. (reversible) (No7), encoded by GSTO1.
- 2.0276e-07 prot_Q03013 [extracellular] + pmet_HMR_2084_REV [mitochondria] -> 4-hydroxyestrone-2-S-glutathione [mitochondria]. (reversible) (No8), encoded by GSTM4.
- 2.0276e-07 prot_O15217 [extracellular] + pmet_HMR_2084_REV [mitochondria] -> 4-hydroxyestrone-2-S-glutathione [mitochondria]. (reversible) (No9), encoded by GSTA4.
- 2.0276e-07 prot_Q9Y2Q3 [extracellular] + pmet_HMR_2084_REV [mitochondria] -> 4-hydroxyestrone-2-S-glutathione [mitochondria]. (reversible) (No10), encoded by GSTK1.
- 2.8935e-08 prot_P09211 [extracellular] + pmet_HMR_2111_REV [mitochondria] -> 17beta-estradiol-2,3-quinone [mitochondria] + GSH [mitochondria]. (reversible) (No2), encoded by GSTP1.
- 2.8935e-08 prot_Q99735 [extracellular] + pmet_HMR_2111_REV [mitochondria] -> 17beta-estradiol-2,3-quinone [mitochondria] + GSH [mitochondria]. (reversible) (No3), encoded by MGST2.
- 2.8935e-08 prot_O43708 [extracellular] + pmet_HMR_2111_REV [mitochondria] -> 17beta-estradiol-2,3-quinone [mitochondria] + GSH [mitochondria]. (reversible) (No4), encoded by GSTZ1.
- 2.8935e-08 prot_P09488 [extracellular] + pmet_HMR_2111_REV [mitochondria] -> 17beta-estradiol-2,3-quinone [mitochondria] + GSH [mitochondria]. (reversible) (No5), encoded by GSTM1.
- 2.8935e-08 prot_O14880 [extracellular] + pmet_HMR_2111_REV [mitochondria] -> 17beta-estradiol-2,3-quinone [mitochondria] + GSH [mitochondria]. (reversible) (No6), encoded by MGST3.
- 2.8935e-08 prot_P78417 [extracellular] + pmet_HMR_2111_REV [mitochondria] -> 17beta-estradiol-2,3-quinone [mitochondria] + GSH [mitochondria]. (reversible) (No7), encoded by GSTO1.
- 2.8935e-08 prot_Q03013 [extracellular] + pmet_HMR_2111_REV [mitochondria] -> 17beta-estradiol-2,3-quinone [mitochondria] + GSH [mitochondria]. (reversible) (No8), encoded by GSTM4.
- 2.8935e-08 prot_O15217 [extracellular] + pmet_HMR_2111_REV [mitochondria] -> 17beta-estradiol-2,3-quinone [mitochondria] + GSH [mitochondria]. (reversible) (No9), encoded by GSTA4.
- 2.8935e-08 prot_Q9Y2Q3 [extracellular] + pmet_HMR_2111_REV [mitochondria] -> 17beta-estradiol-2,3-quinone [mitochondria] + GSH [mitochondria]. (reversible) (No10), encoded by GSTK1.
- 2.0276e-07 prot_P09211 [extracellular] + pmet_HMR_2111 [mitochondria] -> 2-hydroxy-17beta-estradiol-1-S-glutathione [mitochondria]. (No2), encoded by GSTP1.
- 2.0276e-07 prot_Q99735 [extracellular] + pmet_HMR_2111 [mitochondria] -> 2-hydroxy-17beta-estradiol-1-S-glutathione [mitochondria]. (No3), encoded by MGST2.
- 2.0276e-07 prot_O43708 [extracellular] + pmet_HMR_2111 [mitochondria] -> 2-hydroxy-17beta-estradiol-1-S-glutathione [mitochondria]. (No4), encoded by GSTZ1.
- 2.0276e-07 prot_P09488 [extracellular] + pmet_HMR_2111 [mitochondria] -> 2-hydroxy-17beta-estradiol-1-S-glutathione [mitochondria]. (No5), encoded by GSTM1.
- 2.0276e-07 prot_O14880 [extracellular] + pmet_HMR_2111 [mitochondria] -> 2-hydroxy-17beta-estradiol-1-S-glutathione [mitochondria]. (No6), encoded by MGST3.
- 2.0276e-07 prot_P78417 [extracellular] + pmet_HMR_2111 [mitochondria] -> 2-hydroxy-17beta-estradiol-1-S-glutathione [mitochondria]. (No7), encoded by GSTO1.
- 2.0276e-07 prot_Q03013 [extracellular] + pmet_HMR_2111 [mitochondria] -> 2-hydroxy-17beta-estradiol-1-S-glutathione [mitochondria]. (No8), encoded by GSTM4.
- 2.0276e-07 prot_O15217 [extracellular] + pmet_HMR_2111 [mitochondria] -> 2-hydroxy-17beta-estradiol-1-S-glutathione [mitochondria]. (No9), encoded by GSTA4.
- 2.0276e-07 prot_Q9Y2Q3 [extracellular] + pmet_HMR_2111 [mitochondria] -> 2-hydroxy-17beta-estradiol-1-S-glutathione [mitochondria]. (No10), encoded by GSTK1.
- 2.8935e-08 prot_P09211 [extracellular] + pmet_HMR_2107_REV [mitochondria] -> 17beta-estradiol-2,3-quinone [mitochondria] + GSH [mitochondria]. (reversible) (No2), encoded by GSTP1.
- 2.8935e-08 prot_Q99735 [extracellular] + pmet_HMR_2107_REV [mitochondria] -> 17beta-estradiol-2,3-quinone [mitochondria] + GSH [mitochondria]. (reversible) (No3), encoded by MGST2.
- 2.8935e-08 prot_O43708 [extracellular] + pmet_HMR_2107_REV [mitochondria] -> 17beta-estradiol-2,3-quinone [mitochondria] + GSH [mitochondria]. (reversible) (No4), encoded by GSTZ1.
- 2.8935e-08 prot_P09488 [extracellular] + pmet_HMR_2107_REV [mitochondria] -> 17beta-estradiol-2,3-quinone [mitochondria] + GSH [mitochondria]. (reversible) (No5), encoded by GSTM1.
- 2.8935e-08 prot_O14880 [extracellular] + pmet_HMR_2107_REV [mitochondria] -> 17beta-estradiol-2,3-quinone [mitochondria] + GSH [mitochondria]. (reversible) (No6), encoded by MGST3.
- 2.8935e-08 prot_P78417 [extracellular] + pmet_HMR_2107_REV [mitochondria] -> 17beta-estradiol-2,3-quinone [mitochondria] + GSH [mitochondria]. (reversible) (No7), encoded by GSTO1.
- 2.8935e-08 prot_Q03013 [extracellular] + pmet_HMR_2107_REV [mitochondria] -> 17beta-estradiol-2,3-quinone [mitochondria] + GSH [mitochondria]. (reversible) (No8), encoded by GSTM4.
- 2.8935e-08 prot_O15217 [extracellular] + pmet_HMR_2107_REV [mitochondria] -> 17beta-estradiol-2,3-quinone [mitochondria] + GSH [mitochondria]. (reversible) (No9), encoded by GSTA4.
- 2.8935e-08 prot_Q9Y2Q3 [extracellular] + pmet_HMR_2107_REV [mitochondria] -> 17beta-estradiol-2,3-quinone [mitochondria] + GSH [mitochondria]. (reversible) (No10), encoded by GSTK1.
- 2.0276e-07 prot_P09211 [extracellular] + pmet_HMR_2107 [mitochondria] -> 2-hydroxy-17beta-estradiol-4-S-glutathione [mitochondria]. (No2), encoded by GSTP1.
- 2.0276e-07 prot_Q99735 [extracellular] + pmet_HMR_2107 [mitochondria] -> 2-hydroxy-17beta-estradiol-4-S-glutathione [mitochondria]. (No3), encoded by MGST2.
- 2.0276e-07 prot_O43708 [extracellular] + pmet_HMR_2107 [mitochondria] -> 2-hydroxy-17beta-estradiol-4-S-glutathione [mitochondria]. (No4), encoded by GSTZ1.
- 2.0276e-07 prot_P09488 [extracellular] + pmet_HMR_2107 [mitochondria] -> 2-hydroxy-17beta-estradiol-4-S-glutathione [mitochondria]. (No5), encoded by GSTM1.
- 2.0276e-07 prot_O14880 [extracellular] + pmet_HMR_2107 [mitochondria] -> 2-hydroxy-17beta-estradiol-4-S-glutathione [mitochondria]. (No6), encoded by MGST3.
- 2.0276e-07 prot_P78417 [extracellular] + pmet_HMR_2107 [mitochondria] -> 2-hydroxy-17beta-estradiol-4-S-glutathione [mitochondria]. (No7), encoded by GSTO1.
- 2.0276e-07 prot_Q03013 [extracellular] + pmet_HMR_2107 [mitochondria] -> 2-hydroxy-17beta-estradiol-4-S-glutathione [mitochondria]. (No8), encoded by GSTM4.
- 2.0276e-07 prot_O15217 [extracellular] + pmet_HMR_2107 [mitochondria] -> 2-hydroxy-17beta-estradiol-4-S-glutathione [mitochondria]. (No9), encoded by GSTA4.
- 2.0276e-07 prot_Q9Y2Q3 [extracellular] + pmet_HMR_2107 [mitochondria] -> 2-hydroxy-17beta-estradiol-4-S-glutathione [mitochondria]. (No10), encoded by GSTK1.
- 2.8935e-08 prot_P09211 [extracellular] + pmet_HMR_2096_REV [mitochondria] -> 17beta-estradiol-3,4-quinone [mitochondria] + GSH [mitochondria]. (reversible) (No2), encoded by GSTP1.
- 2.8935e-08 prot_Q99735 [extracellular] + pmet_HMR_2096_REV [mitochondria] -> 17beta-estradiol-3,4-quinone [mitochondria] + GSH [mitochondria]. (reversible) (No3), encoded by MGST2.
- 2.8935e-08 prot_O43708 [extracellular] + pmet_HMR_2096_REV [mitochondria] -> 17beta-estradiol-3,4-quinone [mitochondria] + GSH [mitochondria]. (reversible) (No4), encoded by GSTZ1.
- 2.8935e-08 prot_P09488 [extracellular] + pmet_HMR_2096_REV [mitochondria] -> 17beta-estradiol-3,4-quinone [mitochondria] + GSH [mitochondria]. (reversible) (No5), encoded by GSTM1.
- 2.8935e-08 prot_O14880 [extracellular] + pmet_HMR_2096_REV [mitochondria] -> 17beta-estradiol-3,4-quinone [mitochondria] + GSH [mitochondria]. (reversible) (No6), encoded by MGST3.
- 2.8935e-08 prot_P78417 [extracellular] + pmet_HMR_2096_REV [mitochondria] -> 17beta-estradiol-3,4-quinone [mitochondria] + GSH [mitochondria]. (reversible) (No7), encoded by GSTO1.
- 2.8935e-08 prot_Q03013 [extracellular] + pmet_HMR_2096_REV [mitochondria] -> 17beta-estradiol-3,4-quinone [mitochondria] + GSH [mitochondria]. (reversible) (No8), encoded by GSTM4.
- 2.8935e-08 prot_O15217 [extracellular] + pmet_HMR_2096_REV [mitochondria] -> 17beta-estradiol-3,4-quinone [mitochondria] + GSH [mitochondria]. (reversible) (No9), encoded by GSTA4.
- 2.8935e-08 prot_Q9Y2Q3 [extracellular] + pmet_HMR_2096_REV [mitochondria] -> 17beta-estradiol-3,4-quinone [mitochondria] + GSH [mitochondria]. (reversible) (No10), encoded by GSTK1.
- 2.0276e-07 prot_P09211 [extracellular] + pmet_HMR_2096 [mitochondria] -> 4-hydroxy-17beta-estradiol-2-S-glutathione [mitochondria]. (No2), encoded by GSTP1.
- 2.0276e-07 prot_Q99735 [extracellular] + pmet_HMR_2096 [mitochondria] -> 4-hydroxy-17beta-estradiol-2-S-glutathione [mitochondria]. (No3), encoded by MGST2.
- 2.0276e-07 prot_O43708 [extracellular] + pmet_HMR_2096 [mitochondria] -> 4-hydroxy-17beta-estradiol-2-S-glutathione [mitochondria]. (No4), encoded by GSTZ1.
- 2.0276e-07 prot_P09488 [extracellular] + pmet_HMR_2096 [mitochondria] -> 4-hydroxy-17beta-estradiol-2-S-glutathione [mitochondria]. (No5), encoded by GSTM1.
- 2.0276e-07 prot_O14880 [extracellular] + pmet_HMR_2096 [mitochondria] -> 4-hydroxy-17beta-estradiol-2-S-glutathione [mitochondria]. (No6), encoded by MGST3.
- 2.0276e-07 prot_P78417 [extracellular] + pmet_HMR_2096 [mitochondria] -> 4-hydroxy-17beta-estradiol-2-S-glutathione [mitochondria]. (No7), encoded by GSTO1.
- 2.0276e-07 prot_Q03013 [extracellular] + pmet_HMR_2096 [mitochondria] -> 4-hydroxy-17beta-estradiol-2-S-glutathione [mitochondria]. (No8), encoded by GSTM4.
- 2.0276e-07 prot_O15217 [extracellular] + pmet_HMR_2096 [mitochondria] -> 4-hydroxy-17beta-estradiol-2-S-glutathione [mitochondria]. (No9), encoded by GSTA4.
- 2.0276e-07 prot_Q9Y2Q3 [extracellular] + pmet_HMR_2096 [mitochondria] -> 4-hydroxy-17beta-estradiol-2-S-glutathione [mitochondria]. (No10), encoded by GSTK1.
- 2.8935e-08 prot_P09211 [extracellular] + pmet_HMR_2073 [mitochondria] -> estrone-2,3-quinone [mitochondria] + GSH [mitochondria]. (No2), encoded by GSTP1.
- 2.8935e-08 prot_Q99735 [extracellular] + pmet_HMR_2073 [mitochondria] -> estrone-2,3-quinone [mitochondria] + GSH [mitochondria]. (No3), encoded by MGST2.
- 2.8935e-08 prot_O43708 [extracellular] + pmet_HMR_2073 [mitochondria] -> estrone-2,3-quinone [mitochondria] + GSH [mitochondria]. (No4), encoded by GSTZ1.
- 2.8935e-08 prot_P09488 [extracellular] + pmet_HMR_2073 [mitochondria] -> estrone-2,3-quinone [mitochondria] + GSH [mitochondria]. (No5), encoded by GSTM1.
- 2.8935e-08 prot_O14880 [extracellular] + pmet_HMR_2073 [mitochondria] -> estrone-2,3-quinone [mitochondria] + GSH [mitochondria]. (No6), encoded by MGST3.
- 2.8935e-08 prot_P78417 [extracellular] + pmet_HMR_2073 [mitochondria] -> estrone-2,3-quinone [mitochondria] + GSH [mitochondria]. (No7), encoded by GSTO1.
- 2.8935e-08 prot_Q03013 [extracellular] + pmet_HMR_2073 [mitochondria] -> estrone-2,3-quinone [mitochondria] + GSH [mitochondria]. (No8), encoded by GSTM4.
- 2.8935e-08 prot_O15217 [extracellular] + pmet_HMR_2073 [mitochondria] -> estrone-2,3-quinone [mitochondria] + GSH [mitochondria]. (No9), encoded by GSTA4.
- 2.8935e-08 prot_Q9Y2Q3 [extracellular] + pmet_HMR_2073 [mitochondria] -> estrone-2,3-quinone [mitochondria] + GSH [mitochondria]. (No10), encoded by GSTK1.
- 2.0276e-07 prot_P09211 [extracellular] + pmet_HMR_2073_REV [mitochondria] -> 2-hydroxyestrone-4-S-glutathione [mitochondria]. (reversible) (No2), encoded by GSTP1.
- 2.0276e-07 prot_Q99735 [extracellular] + pmet_HMR_2073_REV [mitochondria] -> 2-hydroxyestrone-4-S-glutathione [mitochondria]. (reversible) (No3), encoded by MGST2.
- 2.0276e-07 prot_O43708 [extracellular] + pmet_HMR_2073_REV [mitochondria] -> 2-hydroxyestrone-4-S-glutathione [mitochondria]. (reversible) (No4), encoded by GSTZ1.
- 2.0276e-07 prot_P09488 [extracellular] + pmet_HMR_2073_REV [mitochondria] -> 2-hydroxyestrone-4-S-glutathione [mitochondria]. (reversible) (No5), encoded by GSTM1.
- 2.0276e-07 prot_O14880 [extracellular] + pmet_HMR_2073_REV [mitochondria] -> 2-hydroxyestrone-4-S-glutathione [mitochondria]. (reversible) (No6), encoded by MGST3.
- 2.0276e-07 prot_P78417 [extracellular] + pmet_HMR_2073_REV [mitochondria] -> 2-hydroxyestrone-4-S-glutathione [mitochondria]. (reversible) (No7), encoded by GSTO1.
- 2.0276e-07 prot_Q03013 [extracellular] + pmet_HMR_2073_REV [mitochondria] -> 2-hydroxyestrone-4-S-glutathione [mitochondria]. (reversible) (No8), encoded by GSTM4.
- 2.0276e-07 prot_O15217 [extracellular] + pmet_HMR_2073_REV [mitochondria] -> 2-hydroxyestrone-4-S-glutathione [mitochondria]. (reversible) (No9), encoded by GSTA4.
- 2.0276e-07 prot_Q9Y2Q3 [extracellular] + pmet_HMR_2073_REV [mitochondria] -> 2-hydroxyestrone-4-S-glutathione [mitochondria]. (reversible) (No10), encoded by GSTK1.
- 2.8935e-08 prot_P09211 [extracellular] + pmet_HMR_2069 [mitochondria] -> estrone-2,3-quinone [mitochondria] + GSH [mitochondria]. (No2), encoded by GSTP1.
- 2.8935e-08 prot_Q99735 [extracellular] + pmet_HMR_2069 [mitochondria] -> estrone-2,3-quinone [mitochondria] + GSH [mitochondria]. (No3), encoded by MGST2.
- 2.8935e-08 prot_O43708 [extracellular] + pmet_HMR_2069 [mitochondria] -> estrone-2,3-quinone [mitochondria] + GSH [mitochondria]. (No4), encoded by GSTZ1.
- 2.8935e-08 prot_P09488 [extracellular] + pmet_HMR_2069 [mitochondria] -> estrone-2,3-quinone [mitochondria] + GSH [mitochondria]. (No5), encoded by GSTM1.
- 2.8935e-08 prot_O14880 [extracellular] + pmet_HMR_2069 [mitochondria] -> estrone-2,3-quinone [mitochondria] + GSH [mitochondria]. (No6), encoded by MGST3.
- 2.8935e-08 prot_P78417 [extracellular] + pmet_HMR_2069 [mitochondria] -> estrone-2,3-quinone [mitochondria] + GSH [mitochondria]. (No7), encoded by GSTO1.
- 2.8935e-08 prot_Q03013 [extracellular] + pmet_HMR_2069 [mitochondria] -> estrone-2,3-quinone [mitochondria] + GSH [mitochondria]. (No8), encoded by GSTM4.
- 2.8935e-08 prot_O15217 [extracellular] + pmet_HMR_2069 [mitochondria] -> estrone-2,3-quinone [mitochondria] + GSH [mitochondria]. (No9), encoded by GSTA4.
- 2.8935e-08 prot_Q9Y2Q3 [extracellular] + pmet_HMR_2069 [mitochondria] -> estrone-2,3-quinone [mitochondria] + GSH [mitochondria]. (No10), encoded by GSTK1.
- 2-hydroxyestrone-1-S-glutathione -> pmet_HMR_2070 in the endoplasmic reticulum. (arm), encoded by MGST1 or GSTP1 or MGST2 or GSTZ1 or GSTM1 or MGST3 or GSTO1 or GSTM4 or GSTA4 or GSTK1.
- 2.8935e-08 prot_P10620 [extracellular] + pmet_HMR_2070 [endoplasmic reticulum] -> estrone-2,3-quinone [endoplasmic reticulum] + GSH [endoplasmic reticulum]. (No1), encoded by MGST1.
- estrone-2,3-quinone + GSH -> pmet_HMR_2070_REV in the endoplasmic reticulum. (reversible) (arm), encoded by MGST1 or GSTP1 or MGST2 or GSTZ1 or GSTM1 or MGST3 or GSTO1 or GSTM4 or GSTA4 or GSTK1.
- 2.0276e-07 prot_P10620 [extracellular] + pmet_HMR_2070_REV [endoplasmic reticulum] -> 2-hydroxyestrone-1-S-glutathione [endoplasmic reticulum]. (reversible) (No1), encoded by MGST1.
- 2.0276e-07 prot_P09211 [extracellular] + pmet_HMR_2070_REV [endoplasmic reticulum] -> 2-hydroxyestrone-1-S-glutathione [endoplasmic reticulum]. (reversible) (No2), encoded by GSTP1.
- 2.0276e-07 prot_Q99735 [extracellular] + pmet_HMR_2070_REV [endoplasmic reticulum] -> 2-hydroxyestrone-1-S-glutathione [endoplasmic reticulum]. (reversible) (No3), encoded by MGST2.
- 2.0276e-07 prot_O43708 [extracellular] + pmet_HMR_2070_REV [endoplasmic reticulum] -> 2-hydroxyestrone-1-S-glutathione [endoplasmic reticulum]. (reversible) (No4), encoded by GSTZ1.
- 2.0276e-07 prot_P09488 [extracellular] + pmet_HMR_2070_REV [endoplasmic reticulum] -> 2-hydroxyestrone-1-S-glutathione [endoplasmic reticulum]. (reversible) (No5), encoded by GSTM1.
- 2.0276e-07 prot_O14880 [extracellular] + pmet_HMR_2070_REV [endoplasmic reticulum] -> 2-hydroxyestrone-1-S-glutathione [endoplasmic reticulum]. (reversible) (No6), encoded by MGST3.
- 2.0276e-07 prot_P78417 [extracellular] + pmet_HMR_2070_REV [endoplasmic reticulum] -> 2-hydroxyestrone-1-S-glutathione [endoplasmic reticulum]. (reversible) (No7), encoded by GSTO1.
- 2.0276e-07 prot_Q03013 [extracellular] + pmet_HMR_2070_REV [endoplasmic reticulum] -> 2-hydroxyestrone-1-S-glutathione [endoplasmic reticulum]. (reversible) (No8), encoded by GSTM4.
- 2.0276e-07 prot_O15217 [extracellular] + pmet_HMR_2070_REV [endoplasmic reticulum] -> 2-hydroxyestrone-1-S-glutathione [endoplasmic reticulum]. (reversible) (No9), encoded by GSTA4.
- 2.0276e-07 prot_Q9Y2Q3 [extracellular] + pmet_HMR_2070_REV [endoplasmic reticulum] -> 2-hydroxyestrone-1-S-glutathione [endoplasmic reticulum]. (reversible) (No10), encoded by GSTK1.
- estrone-2,3-quinone + GSH -> pmet_HMR_2074_REV in the endoplasmic reticulum. (reversible) (arm), encoded by MGST1 or GSTP1 or MGST2 or GSTZ1 or GSTM1 or MGST3 or GSTO1 or GSTM4 or GSTA4 or GSTK1.
- 2.0276e-07 prot_P10620 [extracellular] + pmet_HMR_2074_REV [endoplasmic reticulum] -> 2-hydroxyestrone-4-S-glutathione [endoplasmic reticulum]. (reversible) (No1), encoded by MGST1.
- 2-hydroxyestrone-4-S-glutathione -> pmet_HMR_2074 in the endoplasmic reticulum. (arm), encoded by MGST1 or GSTP1 or MGST2 or GSTZ1 or GSTM1 or MGST3 or GSTO1 or GSTM4 or GSTA4 or GSTK1.
- 2.8935e-08 prot_P10620 [extracellular] + pmet_HMR_2074 [endoplasmic reticulum] -> estrone-2,3-quinone [endoplasmic reticulum] + GSH [endoplasmic reticulum]. (No1), encoded by MGST1.
- 17beta-estradiol-3,4-quinone + GSH -> pmet_HMR_2097 in the endoplasmic reticulum. (arm), encoded by MGST1 or GSTP1 or MGST2 or GSTZ1 or GSTM1 or MGST3 or GSTO1 or GSTM4 or GSTA4 or GSTK1.
- 2.0276e-07 prot_P10620 [extracellular] + pmet_HMR_2097 [endoplasmic reticulum] -> 4-hydroxy-17beta-estradiol-2-S-glutathione [endoplasmic reticulum]. (No1), encoded by MGST1.
- 4-hydroxy-17beta-estradiol-2-S-glutathione -> pmet_HMR_2097_REV in the endoplasmic reticulum. (reversible) (arm), encoded by MGST1 or GSTP1 or MGST2 or GSTZ1 or GSTM1 or MGST3 or GSTO1 or GSTM4 or GSTA4 or GSTK1.
- 2.8935e-08 prot_P10620 [extracellular] + pmet_HMR_2097_REV [endoplasmic reticulum] -> 17beta-estradiol-3,4-quinone [endoplasmic reticulum] + GSH [endoplasmic reticulum]. (reversible) (No1), encoded by MGST1.
- 17beta-estradiol-2,3-quinone + GSH -> pmet_HMR_2108 in the endoplasmic reticulum. (arm), encoded by MGST1 or GSTP1 or MGST2 or GSTZ1 or GSTM1 or MGST3 or GSTO1 or GSTM4 or GSTA4 or GSTK1.
- 2.0276e-07 prot_P10620 [extracellular] + pmet_HMR_2108 [endoplasmic reticulum] -> 2-hydroxy-17beta-estradiol-4-S-glutathione [endoplasmic reticulum]. (No1), encoded by MGST1.
- 2-hydroxy-17beta-estradiol-4-S-glutathione -> pmet_HMR_2108_REV in the endoplasmic reticulum. (reversible) (arm), encoded by MGST1 or GSTP1 or MGST2 or GSTZ1 or GSTM1 or MGST3 or GSTO1 or GSTM4 or GSTA4 or GSTK1.
- 2.8935e-08 prot_P10620 [extracellular] + pmet_HMR_2108_REV [endoplasmic reticulum] -> 17beta-estradiol-2,3-quinone [endoplasmic reticulum] + GSH [endoplasmic reticulum]. (reversible) (No1), encoded by MGST1.
- 17beta-estradiol-2,3-quinone + GSH -> pmet_HMR_2112 in the endoplasmic reticulum. (arm), encoded by MGST1 or GSTP1 or MGST2 or GSTZ1 or GSTM1 or MGST3 or GSTO1 or GSTM4 or GSTA4 or GSTK1.
- 2.0276e-07 prot_P10620 [extracellular] + pmet_HMR_2112 [endoplasmic reticulum] -> 2-hydroxy-17beta-estradiol-1-S-glutathione [endoplasmic reticulum]. (No1), encoded by MGST1.
- 2-hydroxy-17beta-estradiol-1-S-glutathione -> pmet_HMR_2112_REV in the endoplasmic reticulum. (reversible) (arm), encoded by MGST1 or GSTP1 or MGST2 or GSTZ1 or GSTM1 or MGST3 or GSTO1 or GSTM4 or GSTA4 or GSTK1.
- 2.8935e-08 prot_P10620 [extracellular] + pmet_HMR_2112_REV [endoplasmic reticulum] -> 17beta-estradiol-2,3-quinone [endoplasmic reticulum] + GSH [endoplasmic reticulum]. (reversible) (No1), encoded by MGST1.
- estrone-3,4-quinone + GSH -> pmet_HMR_2085_REV in the endoplasmic reticulum. (reversible) (arm), encoded by MGST1 or GSTP1 or MGST2 or GSTZ1 or GSTM1 or MGST3 or GSTO1 or GSTM4 or GSTA4 or GSTK1.
- 2.0276e-07 prot_P10620 [extracellular] + pmet_HMR_2085_REV [endoplasmic reticulum] -> 4-hydroxyestrone-2-S-glutathione [endoplasmic reticulum]. (reversible) (No1), encoded by MGST1.
- 4-hydroxyestrone-2-S-glutathione -> pmet_HMR_2085 in the endoplasmic reticulum. (arm), encoded by MGST1 or GSTP1 or MGST2 or GSTZ1 or GSTM1 or MGST3 or GSTO1 or GSTM4 or GSTA4 or GSTK1.
- 2.8935e-08 prot_P10620 [extracellular] + pmet_HMR_2085 [endoplasmic reticulum] -> estrone-3,4-quinone [endoplasmic reticulum] + GSH [endoplasmic reticulum]. (No1), encoded by MGST1.
- 2.8935e-08 prot_P09211 [extracellular] + pmet_HMR_2085 [endoplasmic reticulum] -> estrone-3,4-quinone [endoplasmic reticulum] + GSH [endoplasmic reticulum]. (No2), encoded by GSTP1.
- 2.8935e-08 prot_Q99735 [extracellular] + pmet_HMR_2085 [endoplasmic reticulum] -> estrone-3,4-quinone [endoplasmic reticulum] + GSH [endoplasmic reticulum]. (No3), encoded by MGST2.
- 2.8935e-08 prot_O43708 [extracellular] + pmet_HMR_2085 [endoplasmic reticulum] -> estrone-3,4-quinone [endoplasmic reticulum] + GSH [endoplasmic reticulum]. (No4), encoded by GSTZ1.
- 2.8935e-08 prot_P09488 [extracellular] + pmet_HMR_2085 [endoplasmic reticulum] -> estrone-3,4-quinone [endoplasmic reticulum] + GSH [endoplasmic reticulum]. (No5), encoded by GSTM1.
- 2.8935e-08 prot_O14880 [extracellular] + pmet_HMR_2085 [endoplasmic reticulum] -> estrone-3,4-quinone [endoplasmic reticulum] + GSH [endoplasmic reticulum]. (No6), encoded by MGST3.
- 2.8935e-08 prot_P78417 [extracellular] + pmet_HMR_2085 [endoplasmic reticulum] -> estrone-3,4-quinone [endoplasmic reticulum] + GSH [endoplasmic reticulum]. (No7), encoded by GSTO1.
- 2.8935e-08 prot_Q03013 [extracellular] + pmet_HMR_2085 [endoplasmic reticulum] -> estrone-3,4-quinone [endoplasmic reticulum] + GSH [endoplasmic reticulum]. (No8), encoded by GSTM4.
- 2.8935e-08 prot_O15217 [extracellular] + pmet_HMR_2085 [endoplasmic reticulum] -> estrone-3,4-quinone [endoplasmic reticulum] + GSH [endoplasmic reticulum]. (No9), encoded by GSTA4.
- 2.8935e-08 prot_Q9Y2Q3 [extracellular] + pmet_HMR_2085 [endoplasmic reticulum] -> estrone-3,4-quinone [endoplasmic reticulum] + GSH [endoplasmic reticulum]. (No10), encoded by GSTK1.
- 2.0276e-07 prot_P09211 [extracellular] + pmet_HMR_2085_REV [endoplasmic reticulum] -> 4-hydroxyestrone-2-S-glutathione [endoplasmic reticulum]. (reversible) (No2), encoded by GSTP1.
- 2.0276e-07 prot_Q99735 [extracellular] + pmet_HMR_2085_REV [endoplasmic reticulum] -> 4-hydroxyestrone-2-S-glutathione [endoplasmic reticulum]. (reversible) (No3), encoded by MGST2.
- 2.0276e-07 prot_O43708 [extracellular] + pmet_HMR_2085_REV [endoplasmic reticulum] -> 4-hydroxyestrone-2-S-glutathione [endoplasmic reticulum]. (reversible) (No4), encoded by GSTZ1.
- 2.0276e-07 prot_P09488 [extracellular] + pmet_HMR_2085_REV [endoplasmic reticulum] -> 4-hydroxyestrone-2-S-glutathione [endoplasmic reticulum]. (reversible) (No5), encoded by GSTM1.
- 2.0276e-07 prot_O14880 [extracellular] + pmet_HMR_2085_REV [endoplasmic reticulum] -> 4-hydroxyestrone-2-S-glutathione [endoplasmic reticulum]. (reversible) (No6), encoded by MGST3.
- 2.0276e-07 prot_P78417 [extracellular] + pmet_HMR_2085_REV [endoplasmic reticulum] -> 4-hydroxyestrone-2-S-glutathione [endoplasmic reticulum]. (reversible) (No7), encoded by GSTO1.
- 2.0276e-07 prot_Q03013 [extracellular] + pmet_HMR_2085_REV [endoplasmic reticulum] -> 4-hydroxyestrone-2-S-glutathione [endoplasmic reticulum]. (reversible) (No8), encoded by GSTM4.
- 2.0276e-07 prot_O15217 [extracellular] + pmet_HMR_2085_REV [endoplasmic reticulum] -> 4-hydroxyestrone-2-S-glutathione [endoplasmic reticulum]. (reversible) (No9), encoded by GSTA4.
- 2.0276e-07 prot_Q9Y2Q3 [extracellular] + pmet_HMR_2085_REV [endoplasmic reticulum] -> 4-hydroxyestrone-2-S-glutathione [endoplasmic reticulum]. (reversible) (No10), encoded by GSTK1.
- 2.8935e-08 prot_P09211 [extracellular] + pmet_HMR_2112_REV [endoplasmic reticulum] -> 17beta-estradiol-2,3-quinone [endoplasmic reticulum] + GSH [endoplasmic reticulum]. (reversible) (No2), encoded by GSTP1.
- 2.8935e-08 prot_Q99735 [extracellular] + pmet_HMR_2112_REV [endoplasmic reticulum] -> 17beta-estradiol-2,3-quinone [endoplasmic reticulum] + GSH [endoplasmic reticulum]. (reversible) (No3), encoded by MGST2.
- 2.8935e-08 prot_O43708 [extracellular] + pmet_HMR_2112_REV [endoplasmic reticulum] -> 17beta-estradiol-2,3-quinone [endoplasmic reticulum] + GSH [endoplasmic reticulum]. (reversible) (No4), encoded by GSTZ1.
- 2.8935e-08 prot_P09488 [extracellular] + pmet_HMR_2112_REV [endoplasmic reticulum] -> 17beta-estradiol-2,3-quinone [endoplasmic reticulum] + GSH [endoplasmic reticulum]. (reversible) (No5), encoded by GSTM1.
- 2.8935e-08 prot_O14880 [extracellular] + pmet_HMR_2112_REV [endoplasmic reticulum] -> 17beta-estradiol-2,3-quinone [endoplasmic reticulum] + GSH [endoplasmic reticulum]. (reversible) (No6), encoded by MGST3.
- 2.8935e-08 prot_P78417 [extracellular] + pmet_HMR_2112_REV [endoplasmic reticulum] -> 17beta-estradiol-2,3-quinone [endoplasmic reticulum] + GSH [endoplasmic reticulum]. (reversible) (No7), encoded by GSTO1.
- 2.8935e-08 prot_Q03013 [extracellular] + pmet_HMR_2112_REV [endoplasmic reticulum] -> 17beta-estradiol-2,3-quinone [endoplasmic reticulum] + GSH [endoplasmic reticulum]. (reversible) (No8), encoded by GSTM4.
- 2.8935e-08 prot_O15217 [extracellular] + pmet_HMR_2112_REV [endoplasmic reticulum] -> 17beta-estradiol-2,3-quinone [endoplasmic reticulum] + GSH [endoplasmic reticulum]. (reversible) (No9), encoded by GSTA4.
- 2.8935e-08 prot_Q9Y2Q3 [extracellular] + pmet_HMR_2112_REV [endoplasmic reticulum] -> 17beta-estradiol-2,3-quinone [endoplasmic reticulum] + GSH [endoplasmic reticulum]. (reversible) (No10), encoded by GSTK1.
- 2.0276e-07 prot_P09211 [extracellular] + pmet_HMR_2112 [endoplasmic reticulum] -> 2-hydroxy-17beta-estradiol-1-S-glutathione [endoplasmic reticulum]. (No2), encoded by GSTP1.
- 2.0276e-07 prot_Q99735 [extracellular] + pmet_HMR_2112 [endoplasmic reticulum] -> 2-hydroxy-17beta-estradiol-1-S-glutathione [endoplasmic reticulum]. (No3), encoded by MGST2.
- 2.0276e-07 prot_O43708 [extracellular] + pmet_HMR_2112 [endoplasmic reticulum] -> 2-hydroxy-17beta-estradiol-1-S-glutathione [endoplasmic reticulum]. (No4), encoded by GSTZ1.
- 2.0276e-07 prot_P09488 [extracellular] + pmet_HMR_2112 [endoplasmic reticulum] -> 2-hydroxy-17beta-estradiol-1-S-glutathione [endoplasmic reticulum]. (No5), encoded by GSTM1.
- 2.0276e-07 prot_O14880 [extracellular] + pmet_HMR_2112 [endoplasmic reticulum] -> 2-hydroxy-17beta-estradiol-1-S-glutathione [endoplasmic reticulum]. (No6), encoded by MGST3.
- 2.0276e-07 prot_P78417 [extracellular] + pmet_HMR_2112 [endoplasmic reticulum] -> 2-hydroxy-17beta-estradiol-1-S-glutathione [endoplasmic reticulum]. (No7), encoded by GSTO1.
- 2.0276e-07 prot_Q03013 [extracellular] + pmet_HMR_2112 [endoplasmic reticulum] -> 2-hydroxy-17beta-estradiol-1-S-glutathione [endoplasmic reticulum]. (No8), encoded by GSTM4.